Aminosugar metabolism in Aliivibrio salmonicida
Subsystem of Aliivibrio_salmonicida_A_NWS_MAG_00012_testmultiplegenomes (TheMEMOLab/SalmonMicrobialGenomeAtlas_SMGA), a genome-scale metabolic model of Aliivibrio salmonicida. It holds 14 reactions and 22 genes.

1. N-Acetylneuraminate lyase, EC 4.1.3.3
   N-acetylneuraminate → N-acetyl-D-mannosamine + Pyruvate  (cytosol)
   Genes: Aliivibrio_salmonicida_A_NWS_MAG_00012__testmultiplegenomes.RAST.CDS.2464

2. N-Acetyl-D-Mannosamine Kinase, EC 2.7.1.60
   N-acetyl-D-mannosamine + ATP → N-acetyl-D-mannosamine 6-phosphate(2-) + ADP + H+  (cytosol)
   Genes: Aliivibrio_salmonicida_A_NWS_MAG_00012__testmultiplegenomes.RAST.CDS.2460

3. N-acetylmannosamine 6-phosphate epimerase, EC 5.1.3.9
   N-acetyl-D-mannosamine 6-phosphate(2-) ⇌ N-acetyl-D-glucosamine 6-phosphate(2-)  (cytosol)
   Genes: Aliivibrio_salmonicida_A_NWS_MAG_00012__testmultiplegenomes.RAST.CDS.2461

4. N-Acetylglucosamine-6-Phosphate Deacetylase, EC 3.5.1.25
   N-acetyl-D-glucosamine 6-phosphate(2-) + H2O → Acetate + D-Glucosamine 6-phosphate  (cytosol)
   Genes: Aliivibrio_salmonicida_A_NWS_MAG_00012__testmultiplegenomes.RAST.CDS.2462 or Aliivibrio_salmonicida_A_NWS_MAG_00012__testmultiplegenomes.RAST.CDS.2883

5. Glucosamine-6-Phosphate Deaminase, EC 3.5.99.6
   D-Glucosamine 6-phosphate + H2O → D-Fructose 6-phosphate + Ammonium  (cytosol)
   Genes: Aliivibrio_salmonicida_A_NWS_MAG_00012__testmultiplegenomes.RAST.CDS.2787

6. Glutamine-Fructose-6-Phosphate Transaminase, EC 2.6.1.16
   D-Fructose 6-phosphate + L-glutamine → D-Glucosamine 6-phosphate + L-glutamate  (cytosol)
   Genes: Aliivibrio_salmonicida_A_NWS_MAG_00012__testmultiplegenomes.RAST.CDS.2418

7. N-acetylgalactosamine-6-phosphate amidohydrolase
   N-Acetyl-D-galactosamine 6-phosphate + H2O → Acetate + D-galactosamine-6-phosphate  (cytosol)
   Genes: Aliivibrio_salmonicida_A_NWS_MAG_00012__testmultiplegenomes.RAST.CDS.2462 or Aliivibrio_salmonicida_A_NWS_MAG_00012__testmultiplegenomes.RAST.CDS.2883

8. Hexosaminidase, EC 3.2.1.52
   N,N-diacetylchitobiose + H2O ⇌ 2 N-acetyl-D-glucosamine  (cytosol)
   Genes: Aliivibrio_salmonicida_A_NWS_MAG_00012__testmultiplegenomes.RAST.CDS.1793 or Aliivibrio_salmonicida_A_NWS_MAG_00012__testmultiplegenomes.RAST.CDS.347 or Aliivibrio_salmonicida_A_NWS_MAG_00012__testmultiplegenomes.RAST.CDS.2311 or Aliivibrio_salmonicida_A_NWS_MAG_00012__testmultiplegenomes.RAST.CDS.847 or Aliivibrio_salmonicida_A_NWS_MAG_00012__testmultiplegenomes.RAST.CDS.2457 or Aliivibrio_salmonicida_A_NWS_MAG_00012__testmultiplegenomes.RAST.CDS.435

9. N-Acetylglucosamine Kinase, EC 2.7.1.59
   N-acetyl-D-glucosamine + ATP → N-acetyl-D-glucosamine 6-phosphate(2-) + ADP + H+  (cytosol)
   Genes: Aliivibrio_salmonicida_A_NWS_MAG_00012__testmultiplegenomes.RAST.CDS.1464

10. CDPglucose 4,6-hydro-lyase
   CDPglucose → CDP-4-dehydro-6-deoxy-D-glucose + H2O  (cytosol)
   Genes: Aliivibrio_salmonicida_A_NWS_MAG_00012__testmultiplegenomes.RAST.CDS.382

11. UDP-N-Acetylglucosamine Diphosphorylase, EC 2.7.7.23
   N-Acetyl-D-glucosamine 1-phosphate + H+ + UTP → Diphosphate + UDP-N-acetyl-alpha-D-glucosamine(2-)  (cytosol)
   Genes: Aliivibrio_salmonicida_A_NWS_MAG_00012__testmultiplegenomes.RAST.CDS.2394 and Aliivibrio_salmonicida_A_NWS_MAG_00012__testmultiplegenomes.RAST.CDS.2394

12. UDP-N-Acetylglucosamine 4-Epimerase, EC 5.1.3.2, 5.1.3.7
   UDP-N-acetyl-alpha-D-glucosamine(2-) ⇌ UDP-N-acetyl-D-galactosamine(2-)  (cytosol)
   Genes: Aliivibrio_salmonicida_A_NWS_MAG_00012__testmultiplegenomes.RAST.CDS.389

13. UDP-N-acetylglucosamine acyltransferase, EC 2.3.1.129
   (R)-3-Hydroxytetradecanoyl-[acyl-carrier protein] + UDP-N-acetyl-alpha-D-glucosamine(2-) ⇌ acyl carrier protein + UDP-3-O-(3-hydroxytetradecanoyl)-N-acetylglucosamine  (cytosol)
   Genes: Aliivibrio_salmonicida_A_NWS_MAG_00012__testmultiplegenomes.RAST.CDS.313 or (Aliivibrio_salmonicida_A_NWS_MAG_00012__testmultiplegenomes.RAST.CDS.2003 or Aliivibrio_salmonicida_A_NWS_MAG_00012__testmultiplegenomes.RAST.CDS.608 or Aliivibrio_salmonicida_A_NWS_MAG_00012__testmultiplegenomes.RAST.CDS.2004)

14. UDP-N-acetylglucosamine 1-carboxyvinyltransferase (EC 2.5.1.7)
   Phosphoenolpyruvate + UDP-N-acetyl-alpha-D-glucosamine(2-) ⇌ phosphate + UDP-N-acetyl-3-O-(1-carboxyvinyl)-D-glucosamine  (cytosol)
   Genes: Aliivibrio_salmonicida_A_NWS_MAG_00012__testmultiplegenomes.RAST.CDS.46

Genes: Aliivibrio_salmonicida_A_NWS_MAG_00012__testmultiplegenomes.RAST.CDS.1464, Aliivibrio_salmonicida_A_NWS_MAG_00012__testmultiplegenomes.RAST.CDS.2464, Aliivibrio_salmonicida_A_NWS_MAG_00012__testmultiplegenomes.RAST.CDS.2462, Aliivibrio_salmonicida_A_NWS_MAG_00012__testmultiplegenomes.RAST.CDS.2883, Aliivibrio_salmonicida_A_NWS_MAG_00012__testmultiplegenomes.RAST.CDS.1793, Aliivibrio_salmonicida_A_NWS_MAG_00012__testmultiplegenomes.RAST.CDS.347, Aliivibrio_salmonicida_A_NWS_MAG_00012__testmultiplegenomes.RAST.CDS.2311, Aliivibrio_salmonicida_A_NWS_MAG_00012__testmultiplegenomes.RAST.CDS.847, Aliivibrio_salmonicida_A_NWS_MAG_00012__testmultiplegenomes.RAST.CDS.2457, Aliivibrio_salmonicida_A_NWS_MAG_00012__testmultiplegenomes.RAST.CDS.435, Aliivibrio_salmonicida_A_NWS_MAG_00012__testmultiplegenomes.RAST.CDS.2461, Aliivibrio_salmonicida_A_NWS_MAG_00012__testmultiplegenomes.RAST.CDS.2460, Aliivibrio_salmonicida_A_NWS_MAG_00012__testmultiplegenomes.RAST.CDS.382, Aliivibrio_salmonicida_A_NWS_MAG_00012__testmultiplegenomes.RAST.CDS.2787, Aliivibrio_salmonicida_A_NWS_MAG_00012__testmultiplegenomes.RAST.CDS.2418, Aliivibrio_salmonicida_A_NWS_MAG_00012__testmultiplegenomes.RAST.CDS.389, Aliivibrio_salmonicida_A_NWS_MAG_00012__testmultiplegenomes.RAST.CDS.313, Aliivibrio_salmonicida_A_NWS_MAG_00012__testmultiplegenomes.RAST.CDS.2003, Aliivibrio_salmonicida_A_NWS_MAG_00012__testmultiplegenomes.RAST.CDS.608, Aliivibrio_salmonicida_A_NWS_MAG_00012__testmultiplegenomes.RAST.CDS.2004, Aliivibrio_salmonicida_A_NWS_MAG_00012__testmultiplegenomes.RAST.CDS.46, Aliivibrio_salmonicida_A_NWS_MAG_00012__testmultiplegenomes.RAST.CDS.2394